AGORA2 Bifidobacterium adolescentis ATCC 15703: Vitamin B2 metabolism
Organism: Bifidobacterium adolescentis ATCC 15703
5 reactions and 5 genes.

1. diaminohydroxyphosphoribosylaminopyrimidine deaminase, EC 3.5.4.26
   2,5-Diamino-6-hydroxy-4-(5-phosphoribosylamino)-pyrimidine + H2O + H+ -> 5-Amino-6-(5-phosphoribosylamino)uracil + Ammonium  (cytosol)
   Genes: 367928.17.peg.444 and 367928.17.peg.444

2. GTP diphosphokinase, EC 2.7.6.5
   ATP + GTP -> AMP + Guanosine 3-diphosphate 5-triphosphate + H+  (cytosol)
   Genes: 367928.17.peg.1086 or 367928.17.peg.1116

3. Riboflavin Kinase, EC 2.7.1.26
   ATP + Riboflavin -> ADP + FMN + H+  (cytosol)
   Genes: 367928.6.383_19_17.peg

4. FMN Adenylyltransferase, EC 2.7.7.2
   ATP + FMN + H+ -> FAD + Diphosphate  (cytosol)
   Genes: 367928.6.383_19_17.peg

5. FMN reductase, EC 1.5.1.29
   FMN + H+ + NADPH -> Reduced FMN + NADP+  (cytosol)
   Genes: 367928.17.peg.1682